35790.36 (emmamglass/Bacterial_Pathogens_GENRE_Database): Exchange and demand reactions
Organism: Rickettsia japonica
51 reactions.

Boundary reactions, extracellular, both ways: TPP; Glycerophosphoglycerol; IMP; Na+; Manganese(IV) oxide; Dethiobiotin; Mg; Mn2+; 3-Methyl-2-oxobutanoate; carboxymycobactin-T--R8-carbon--final-carbon-is-carboxyl-group; Episterol; Ca2+; K+; fe3; Co3+; L-Histidine; 3MOP; hexacosanoate; FADH2; L-met-L-ala; alpha-Ribazole; methymenaquinol 7; mql7; H+; Phosphate; L-Alanine; L-Arginine; L-Asparagine; L-Aspartate; L-Cysteine; L-Glutamine; L-Glutamate; Glycine; L-Isoleucine; L-Leucine; L-Lysine; L-Methionine; L-Phenylalanine; L-Proline; L-Serine; L-Threonine; L-Tryptophan; L-Tyrosine; L-Valine; D-Glucose; Co2+; Fe2+; Cl-; O2; Nitrite.
Boundary reactions, cytosol, leaves the system: Biomass.